One subsystem of ModelinRefCondition_ahcys (SystemsBioinformatics/cbmpy), a genome-scale metabolic model of an organism or community that the file does not name: 19 reactions.
The model file names no subsystems; reactions are grouped by the subsystem or pathway that their identifiers have in BiGG, VMH, KEGG or MetaCyc, so a group may be only a fragment of its pathway.

reaction | equation | compartment | EC | gene rule | PMID
precorrin-6A reductase | H+ + NADPH + Precorrin 6A -> NADP+ + Precorrin 6B | cytosol | 1.3.1.54 | - | -
precorrin-6Y C5,15-methyltransferase (decarboxylating) | 2 S-Adenosyl-L-methionine + Precorrin 6B -> 2 H+ + CO2 + 2 S-Adenosyl-L-homocysteine + Precorrin 8 | cytosol | 2.1.1.132 | - | -
Hydrogenobyrinate  <=> Hydrogenobyrinate a,c diamide | 2 ATP + H2O + 2 L-Glutamine + Reduced ferredoxin + Hydrogenobyrinate -> 2 ADP + H+ + Diphosphate + 2 L-Glutamate + Oxidized ferredoxin + Hydrogenobyrinate a,c diamide | cytosol | - | - | -
chlorophyll a synthase | H+ + Chlorophyllide a + Phytyl diphosphate -> Diphosphate + Chlorophyll a | cytosol | 2.5.1.62 | - | -
precorrin-2 C20-methyltransferase | S-Adenosyl-L-methionine + dihydrosirohydrochlorin -> H+ + S-Adenosyl-L-homocysteine + Precorrin 3 A | cytosol | 2.1.1.130 | - | -
Precorrin 3A + Oxygen <=> Precorrin 3B | H+ + 0.5 O2 + Precorrin 3 A -> Precorrin 3B | cytosol | - | - | -
precorrin-3B C17-methyltransferase | S-Adenosyl-L-methionine + Precorrin 3B -> 3 H+ + S-Adenosyl-L-homocysteine + Precorrin 4 | cytosol | 2.1.1.131 | - | -
precorrin-4 C11-methyltransferase | S-Adenosyl-L-methionine + Precorrin 4 -> H+ + S-Adenosyl-L-homocysteine + Precorrin 5 | cytosol | 2.1.1.133 | - | -
cob(I)yrinic acid a,c-diamide adenosyltransferase | ATP + H+ + Cob(I)yrinate a,c diamide -> Adenosyl cobyrinate diamide + Inorganic triphosphate | cytosol | 2.5.1.17 | - | -
uroporphyrinogen decarboxylase (uroporphyrinogen I) | 4 H+ + Uroporphyrinogen I -> 4 CO2 + Coproporphyrinogen I | cytosol | 4.1.1.37 | - | -
Mg-protoporphyrin IX magnesium-lyase | ATP + H2O + Protoporphyrin + magnesium <-> ADP + 3 H+ + Phosphate + Magnesium protoporphyrin | cytosol | 6.6.1.1 | - | -
S-adenosyl-L-methionine_magnesium-protoporphyrin-IX O-methyltransferase | S-Adenosyl-L-methionine + Magnesium protoporphyrin -> S-Adenosyl-L-homocysteine + Magnesium protoporphyrin monomethyl ester | cytosol | 2.1.1.11 | - | -
magnesium-protoporphyrin-IX 13-monomethyl ester,NADPH_h2o oxidoreductase (hydroxylating) | H2O + NADP+ + Magnesium protoporphyrin monomethyl ester -> H+ + NADPH + 13(1)-Hydroxy-magnesium-protoporphyrin IX 13-monomethyl ester | cytosol | - | - | -
magnesium-protoporphyrin-IX 13-monomethyl ester,NADPH_oxygen oxidoreductase (hydroxylating) | H+ + O2 + NADPH + 13(1)-Hydroxy-magnesium-protoporphyrin IX 13-monomethyl ester -> 2 H2O + NADP+ + 13(1)-Oxo-magnesium-protoporphyrin IX 13-monomethyl ester | cytosol | 1.14.13.81 | - | -
magnesium-protoporphyrin-IX 13-monomethyl ester NADPH_oxygen oxidoreductase (hydroxylating) | H+ + O2 + NADPH + 13(1)-Oxo-magnesium-protoporphyrin IX 13-monomethyl ester -> 2 H2O + NADP+ + Divinylprotochlorophyllide | cytosol | 1.14.13.81 | - | -
divinyl protochlorophyllide a 8-vinyl-reductase | H+ + NADPH + Divinylprotochlorophyllide -> NADP+ + Protochlorophyllide | cytosol | 1.3.1.75 | - | -
magnesium-protoporphyrin-IX 13-monomethyl ester,NADPH | NADP+ + 13(1)-Oxo-magnesium-protoporphyrin IX 13-monomethyl ester -> H+ + NADPH + Divinylprotochlorophyllide | cytosol | - | - | -
magnesium-protoporphyrin-IX 13-monomethyl ester,NADPH | NADP+ + 13(1)-Hydroxy-magnesium-protoporphyrin IX 13-monomethyl ester -> H+ + NADPH + 13(1)-Oxo-magnesium-protoporphyrin IX 13-monomethyl ester | cytosol | - | - | -
magnesium-protoporphyrin-IX 13-monomethyl ester,NADPH_oxygen oxidoreductase (hydroxylating) | H+ + O2 + NADPH + Magnesium protoporphyrin monomethyl ester -> H2O + NADP+ + 13(1)-Hydroxy-magnesium-protoporphyrin IX 13-monomethyl ester | cytosol | 1.14.13.81 | - | -

Subsystem: Porphyrin and chlorophyll metabolism